# Metabolic pathways - Variovorax xiamenensis (part 1 of 5)
KEGG pathway vaw01100
Organism: Variovorax xiamenensis (Prokaryotes > Bacteria > Betaproteobacteria > Variovorax)
The steps and any description are KEGG's general ones. This genome's genes are matched to them by orthology.
Only part of this genome's gene assignments is listed here.
Class: Pathway map

Fatty acid biosynthesis, elongation (module M00083, complete in this genome):
Step 1: Acetyl-[acyl-carrier protein] + Malonyl-[acyl-carrier protein] <=> Acetoacetyl-[acp]. Acetyl-[acyl-carrier protein] + Malonyl-[acyl-carrier protein] <=> Acetoacetyl-[acp] + CO2 + Acyl-carrier protein (R04355, EC 2.3.1.179). Catalysed by 3-oxoacyl-[acyl-carrier-protein] synthase II: fabF (SFB74_08655).
Step 2: Acetoacetyl-[acp] <=> (3R)-3-Hydroxybutanoyl-[acyl-carrier protein]. (3R)-3-Hydroxybutanoyl-[acyl-carrier protein] + NADP+ <=> Acetoacetyl-[acp] + NADPH + H+ (R04533, EC 1.1.1.100). Catalysed by 3-oxoacyl-[acyl-carrier protein] reductase: SFB74_31480.
Step 3: (3R)-3-Hydroxybutanoyl-[acyl-carrier protein] <=> But-2-enoyl-[acyl-carrier protein]. Reaction R04428.
Step 4: But-2-enoyl-[acyl-carrier protein] <=> Butyryl-[acp]. Butyryl-[acp] + NAD+ <=> But-2-enoyl-[acyl-carrier protein] + NADH + H+ (R04429, EC 1.3.1.9). Catalysed by enoyl-[acyl-carrier protein] reductase I: fabI (SFB74_15800); enoyl-[acyl-carrier protein] reductase / trans-2-enoyl-CoA reductase (NAD+): fabV (SFB74_25625). Alternatively: Butyryl-[acp] + NADP+ <=> But-2-enoyl-[acyl-carrier protein] + NADPH + H+ (R04430, EC 1.3.1.10). Catalysed by enoyl-[acyl-carrier protein] reductase I: fabI.
Step 5: Butyryl-[acp] + Malonyl-[acyl-carrier protein] <=> 3-Oxohexanoyl-[acp]. Butyryl-[acp] + Malonyl-[acyl-carrier protein] <=> 3-Oxohexanoyl-[acp] + CO2 + Acyl-carrier protein (R04952, EC 2.3.1.179). Catalysed by 3-oxoacyl-[acyl-carrier-protein] synthase II: fabF.
Step 6: 3-Oxohexanoyl-[acp] <=> (3R)-3-Hydroxyhexanoyl-[acyl-carrier protein]. (3R)-3-Hydroxyhexanoyl-[acyl-carrier protein] + NADP+ <=> 3-Oxohexanoyl-[acp] + NADPH + H+ (R04953, EC 1.1.1.100). Catalysed by 3-oxoacyl-[acyl-carrier protein] reductase: SFB74_31480.
Step 7: (3R)-3-Hydroxyhexanoyl-[acyl-carrier protein] <=> trans-Hex-2-enoyl-[acp]. Reaction R04954.
Step 8: trans-Hex-2-enoyl-[acp] <=> Hexanoyl-[acp]. Hexanoyl-[acp] + NAD+ <=> trans-Hex-2-enoyl-[acp] + NADH + H+ (R04955, EC 1.3.1.9). Catalysed by enoyl-[acyl-carrier protein] reductase I: fabI; enoyl-[acyl-carrier protein] reductase / trans-2-enoyl-CoA reductase (NAD+): fabV. Alternatively: Hexanoyl-[acp] + NADP+ <=> trans-Hex-2-enoyl-[acp] + NADPH + H+ (R04956, EC 1.3.1.10). Catalysed by enoyl-[acyl-carrier protein] reductase I: fabI.
Step 9: Hexanoyl-[acp] + Malonyl-[acyl-carrier protein] <=> 3-Oxooctanoyl-[acp]. Hexanoyl-[acp] + Malonyl-[acyl-carrier protein] <=> 3-Oxooctanoyl-[acp] + CO2 + Acyl-carrier protein (R04957, EC 2.3.1.179). Catalysed by 3-oxoacyl-[acyl-carrier-protein] synthase II: fabF.
Step 10: 3-Oxooctanoyl-[acp] <=> (3R)-3-Hydroxyoctanoyl-[acyl-carrier protein]. (3R)-3-Hydroxyoctanoyl-[acyl-carrier protein] + NADP+ <=> 3-Oxooctanoyl-[acp] + NADPH + H+ (R04536, EC 1.1.1.100). Catalysed by 3-oxoacyl-[acyl-carrier protein] reductase: SFB74_31480.
Step 11: (3R)-3-Hydroxyoctanoyl-[acyl-carrier protein] <=> trans-Oct-2-enoyl-[acp]. Reaction R04537.
Step 12: trans-Oct-2-enoyl-[acp] <=> Octanoyl-[acp]. Octanoyl-[acp] + NAD+ <=> trans-Oct-2-enoyl-[acp] + NADH + H+ (R04958, EC 1.3.1.9). Catalysed by enoyl-[acyl-carrier protein] reductase I: fabI; enoyl-[acyl-carrier protein] reductase / trans-2-enoyl-CoA reductase (NAD+): fabV. Alternatively: Octanoyl-[acp] + NADP+ <=> trans-Oct-2-enoyl-[acp] + NADPH + H+ (R04959, EC 1.3.1.10). Catalysed by enoyl-[acyl-carrier protein] reductase I: fabI.
Step 13: Octanoyl-[acp] + Malonyl-[acyl-carrier protein] <=> 3-Oxodecanoyl-[acp]. Octanoyl-[acp] + Malonyl-[acyl-carrier protein] <=> 3-Oxodecanoyl-[acp] + CO2 + Acyl-carrier protein (R04960, EC 2.3.1.179). Catalysed by 3-oxoacyl-[acyl-carrier-protein] synthase II: fabF.
Step 14: 3-Oxodecanoyl-[acp] <=> (3R)-3-Hydroxydecanoyl-[acyl-carrier protein]. (3R)-3-Hydroxydecanoyl-[acyl-carrier protein] + NADP+ <=> 3-Oxodecanoyl-[acp] + NADPH (R04534, EC 1.1.1.100). Catalysed by 3-oxoacyl-[acyl-carrier protein] reductase: SFB74_31480.
Step 15: (3R)-3-Hydroxydecanoyl-[acyl-carrier protein] <=> trans-Dec-2-enoyl-[acp]. Reaction R04535.
Step 16: trans-Dec-2-enoyl-[acp] <=> Decanoyl-[acp]. Decanoyl-[acp] + NAD+ <=> trans-Dec-2-enoyl-[acp] + NADH + H+ (R04961, EC 1.3.1.9). Catalysed by enoyl-[acyl-carrier protein] reductase I: fabI; enoyl-[acyl-carrier protein] reductase / trans-2-enoyl-CoA reductase (NAD+): fabV. Alternatively: Decanoyl-[acp] + NADP+ <=> trans-Dec-2-enoyl-[acp] + NADPH + H+ (R04962, EC 1.3.1.10). Catalysed by enoyl-[acyl-carrier protein] reductase I: fabI.
Step 17: Decanoyl-[acp] + Malonyl-[acyl-carrier protein] <=> 3-Oxododecanoyl-[acp]. Decanoyl-[acp] + Malonyl-[acyl-carrier protein] <=> 3-Oxododecanoyl-[acp] + CO2 + Acyl-carrier protein (R04963, EC 2.3.1.179). Catalysed by 3-oxoacyl-[acyl-carrier-protein] synthase II: fabF.
Step 18: 3-Oxododecanoyl-[acp] <=> (3R)-3-Hydroxydodecanoyl-[acyl-carrier protein]. (3R)-3-Hydroxydodecanoyl-[acyl-carrier protein] + NADP+ <=> 3-Oxododecanoyl-[acp] + NADPH + H+ (R04964, EC 1.1.1.100). Catalysed by 3-oxoacyl-[acyl-carrier protein] reductase: SFB74_31480.
Step 19: (3R)-3-Hydroxydodecanoyl-[acyl-carrier protein] <=> trans-Dodec-2-enoyl-[acp]. Reaction R04965.
Step 20: trans-Dodec-2-enoyl-[acp] <=> Dodecanoyl-[acyl-carrier protein]. Dodecanoyl-[acyl-carrier protein] + NAD+ <=> trans-Dodec-2-enoyl-[acp] + NADH + H+ (R04724, EC 1.3.1.9). Catalysed by enoyl-[acyl-carrier protein] reductase I: fabI; enoyl-[acyl-carrier protein] reductase / trans-2-enoyl-CoA reductase (NAD+): fabV. Alternatively: Dodecanoyl-[acyl-carrier protein] + NADP+ <=> trans-Dodec-2-enoyl-[acp] + NADPH + H+ (R04725, EC 1.3.1.10). Catalysed by enoyl-[acyl-carrier protein] reductase I: fabI.
Step 21: Dodecanoyl-[acyl-carrier protein] + Malonyl-[acyl-carrier protein] <=> 3-Oxotetradecanoyl-[acp]. Dodecanoyl-[acyl-carrier protein] + Malonyl-[acyl-carrier protein] <=> 3-Oxotetradecanoyl-[acp] + CO2 + Acyl-carrier protein (R04726, EC 2.3.1.179). Catalysed by 3-oxoacyl-[acyl-carrier-protein] synthase II: fabF.
Step 22: 3-Oxotetradecanoyl-[acp] <=> (3R)-3-Hydroxytetradecanoyl-[acyl-carrier protein]. (3R)-3-Hydroxytetradecanoyl-[acyl-carrier protein] + NADP+ <=> 3-Oxotetradecanoyl-[acp] + NADPH + H+ (R04566, EC 1.1.1.100). Catalysed by 3-oxoacyl-[acyl-carrier protein] reductase: SFB74_31480.
Step 23: (3R)-3-Hydroxytetradecanoyl-[acyl-carrier protein] <=> trans-Tetradec-2-enoyl-[acp]. Reaction R04568.
Step 24: trans-Tetradec-2-enoyl-[acp] <=> Tetradecanoyl-[acp]. Tetradecanoyl-[acp] + NAD+ <=> trans-Tetradec-2-enoyl-[acp] + NADH + H+ (R04966, EC 1.3.1.9). Catalysed by enoyl-[acyl-carrier protein] reductase I: fabI; enoyl-[acyl-carrier protein] reductase / trans-2-enoyl-CoA reductase (NAD+): fabV. Alternatively: Tetradecanoyl-[acp] + NADP+ <=> trans-Tetradec-2-enoyl-[acp] + NADPH + H+ (R04967, EC 1.3.1.10). Catalysed by enoyl-[acyl-carrier protein] reductase I: fabI.
Step 25: Tetradecanoyl-[acp] + Malonyl-[acyl-carrier protein] <=> 3-Oxohexadecanoyl-[acp]. Tetradecanoyl-[acp] + Malonyl-[acyl-carrier protein] <=> 3-Oxohexadecanoyl-[acp] + CO2 + Acyl-carrier protein (R04968, EC 2.3.1.179). Catalysed by 3-oxoacyl-[acyl-carrier-protein] synthase II: fabF.
Step 26: 3-Oxohexadecanoyl-[acp] <=> (3R)-3-Hydroxypalmitoyl-[acyl-carrier protein]. (3R)-3-Hydroxypalmitoyl-[acyl-carrier protein] + NADP+ <=> 3-Oxohexadecanoyl-[acp] + NADPH + H+ (R04543, EC 1.1.1.100). Catalysed by 3-oxoacyl-[acyl-carrier protein] reductase: SFB74_31480.
Step 27: (3R)-3-Hydroxypalmitoyl-[acyl-carrier protein] <=> trans-Hexadec-2-enoyl-[acp]. Reaction R04544.
Step 28: trans-Hexadec-2-enoyl-[acp] <=> Hexadecanoyl-[acp]. Hexadecanoyl-[acp] + NAD+ <=> trans-Hexadec-2-enoyl-[acp] + NADH + H+ (R04969, EC 1.3.1.9). Catalysed by enoyl-[acyl-carrier protein] reductase I: fabI; enoyl-[acyl-carrier protein] reductase / trans-2-enoyl-CoA reductase (NAD+): fabV. Alternatively: Hexadecanoyl-[acp] + NADP+ <=> trans-Hexadec-2-enoyl-[acp] + NADPH + H+ (R04970, EC 1.3.1.10). Catalysed by enoyl-[acyl-carrier protein] reductase I: fabI.

beta-Oxidation (module M00087, complete in this genome):
Step 1: Palmitoyl-CoA <=> trans-Hexadec-2-enoyl-CoA. Palmitoyl-CoA + FAD <=> trans-Hexadec-2-enoyl-CoA + FADH2 (R01279, EC 1.3.8.7). Catalysed by acyl-CoA dehydrogenase: SFB74_08035, SFB74_31520.
Step 2: trans-Hexadec-2-enoyl-CoA <=> (S)-3-Hydroxyhexadecanoyl-CoA. Reaction R04738.
Step 3: (S)-3-Hydroxyhexadecanoyl-CoA <=> 3-Oxopalmitoyl-CoA. Reaction R04737.
Step 4: 3-Oxopalmitoyl-CoA <=> Tetradecanoyl-CoA + Acetyl-CoA. Tetradecanoyl-CoA + Acetyl-CoA <=> CoA + 3-Oxopalmitoyl-CoA (R03991, EC 2.3.1.16). Catalysed by acetyl-CoA acyltransferase: SFB74_04855, SFB74_21165, SFB74_28850.
Step 5: Tetradecanoyl-CoA <=> trans-Tetradec-2-enoyl-CoA. Tetradecanoyl-CoA + FAD <=> trans-Tetradec-2-enoyl-CoA + FADH2 (R03990, EC 1.3.8.7). Catalysed by acyl-CoA dehydrogenase: SFB74_08035, SFB74_31520.
Step 6: trans-Tetradec-2-enoyl-CoA <=> (S)-3-Hydroxytetradecanoyl-CoA. Reaction R04740.
Step 7: (S)-3-Hydroxytetradecanoyl-CoA <=> 3-Oxotetradecanoyl-CoA. Reaction R04739.
Step 8: 3-Oxotetradecanoyl-CoA <=> Lauroyl-CoA + Acetyl-CoA. Lauroyl-CoA + Acetyl-CoA <=> CoA + 3-Oxotetradecanoyl-CoA (R03858, EC 2.3.1.16). Catalysed by acetyl-CoA acyltransferase: SFB74_04855, SFB74_21165, SFB74_28850.
Step 9: Lauroyl-CoA <=> 2-trans-Dodecenoyl-CoA. Lauroyl-CoA + FAD <=> 2-trans-Dodecenoyl-CoA + FADH2 (R03857, EC 1.3.8.7). Catalysed by acyl-CoA dehydrogenase: SFB74_08035, SFB74_31520.
Step 10: 2-trans-Dodecenoyl-CoA <=> (S)-3-Hydroxydodecanoyl-CoA. Reaction R04170.
Step 11: (S)-3-Hydroxydodecanoyl-CoA <=> 3-Oxododecanoyl-CoA. Reaction R04741.
Step 12: 3-Oxododecanoyl-CoA <=> Decanoyl-CoA + Acetyl-CoA. Decanoyl-CoA + Acetyl-CoA <=> CoA + 3-Oxododecanoyl-CoA (R04742, EC 2.3.1.16). Catalysed by acetyl-CoA acyltransferase: SFB74_04855, SFB74_21165, SFB74_28850.
Step 13: Decanoyl-CoA <=> trans-Dec-2-enoyl-CoA. Decanoyl-CoA + FAD <=> trans-Dec-2-enoyl-CoA + FADH2 (R04754, EC 1.3.8.7). Catalysed by acyl-CoA dehydrogenase: SFB74_08035, SFB74_31520.
Step 14: trans-Dec-2-enoyl-CoA <=> (S)-Hydroxydecanoyl-CoA. Reaction R04744.
Step 15: (S)-Hydroxydecanoyl-CoA <=> 3-Oxodecanoyl-CoA. Reaction R04743.
Step 16: 3-Oxodecanoyl-CoA <=> Octanoyl-CoA + Acetyl-CoA. Octanoyl-CoA + Acetyl-CoA <=> CoA + 3-Oxodecanoyl-CoA (R03778, EC 2.3.1.16). Catalysed by acetyl-CoA acyltransferase: SFB74_04855, SFB74_21165, SFB74_28850.
Step 17: Octanoyl-CoA <=> trans-Oct-2-enoyl-CoA. Octanoyl-CoA + FAD <=> trans-Oct-2-enoyl-CoA + FADH2 (R03777, EC 1.3.8.7). Catalysed by acyl-CoA dehydrogenase: SFB74_08035, SFB74_31520.
Step 18: trans-Oct-2-enoyl-CoA <=> (S)-3-Hydroxyoctanoyl-CoA. Reaction R04746.
Step 19: (S)-3-Hydroxyoctanoyl-CoA <=> 3-Oxooctanoyl-CoA. Reaction R04745.
Step 20: 3-Oxooctanoyl-CoA <=> Hexanoyl-CoA + Acetyl-CoA. Hexanoyl-CoA + Acetyl-CoA <=> CoA + 3-Oxooctanoyl-CoA (R04747, EC 2.3.1.16). Catalysed by acetyl-CoA acyltransferase: SFB74_04855, SFB74_21165, SFB74_28850.
Step 21: Hexanoyl-CoA <=> trans-Hex-2-enoyl-CoA. Hexanoyl-CoA + FAD <=> trans-Hex-2-enoyl-CoA + FADH2 (R04751, EC 1.3.8.7). Catalysed by acyl-CoA dehydrogenase: SFB74_08035, SFB74_31520.
Step 22: trans-Hex-2-enoyl-CoA <=> (S)-Hydroxyhexanoyl-CoA. Reaction R04749.
Step 23: (S)-Hydroxyhexanoyl-CoA <=> 3-Oxohexanoyl-CoA. Reaction R04748.
Step 24: 3-Oxohexanoyl-CoA <=> Butanoyl-CoA + Acetyl-CoA. Acetyl-CoA + Butanoyl-CoA <=> CoA + 3-Oxohexanoyl-CoA (R01177, EC 2.3.1.16, 2.3.1.9). Catalysed by acetyl-CoA C-acetyltransferase: SFB74_21270; acetyl-CoA acyltransferase: SFB74_04855, SFB74_21165, SFB74_28850.
Step 25: Butanoyl-CoA <=> Crotonoyl-CoA. Butanoyl-CoA + FAD <=> FADH2 + Crotonoyl-CoA (R01175, EC 1.3.8.7). Catalysed by acyl-CoA dehydrogenase: SFB74_08035, SFB74_31520.
Step 26: Crotonoyl-CoA <=> (S)-3-Hydroxybutanoyl-CoA. Reaction R03026.
Step 27: (S)-3-Hydroxybutanoyl-CoA <=> Acetoacetyl-CoA. Reaction R01975.
Step 28: Acetoacetyl-CoA <=> Acetyl-CoA. 2 Acetyl-CoA <=> CoA + Acetoacetyl-CoA (R00238, EC 2.3.1.16, 2.3.1.9). Catalysed by acetyl-CoA C-acetyltransferase: SFB74_21270; acetyl-CoA acyltransferase: SFB74_04855, SFB74_21165, SFB74_28850.

Valine/isoleucine biosynthesis, pyruvate => valine / 2-oxobutanoate => isoleucine (module M00019, complete in this genome):
Step 1: Pyruvate <=> (S)-2-Acetolactate. (S)-2-Acetolactate + CO2 <=> 2 Pyruvate (R00226, EC 2.2.1.6). Catalysed by acetolactate synthase I/III small subunit: ilvN (SFB74_14835).
Step 2: (S)-2-Acetolactate <=> 3-Hydroxy-3-methyl-2-oxobutanoic acid (R05071, EC 1.1.1.86). Catalysed by ketol-acid reductoisomerase: ilvC (SFB74_14845).
Step 3: 3-Hydroxy-3-methyl-2-oxobutanoic acid => (R)-2,3-Dihydroxy-3-methylbutanoate. (R)-2,3-Dihydroxy-3-methylbutanoate + NADP+ <=> 3-Hydroxy-3-methyl-2-oxobutanoic acid + NADPH + H+ (R04440, EC 1.1.1.86). Catalysed by ketol-acid reductoisomerase: ilvC.
* Alternative to steps 2-3: (S)-2-Acetolactate => (R)-2,3-Dihydroxy-3-methylbutanoate. (R)-2,3-Dihydroxy-3-methylbutanoate + NADP+ <=> (S)-2-Acetolactate + NADPH + H+ (R04439, EC 1.1.1.86). Catalysed by ketol-acid reductoisomerase: ilvC.
Step 4: (R)-2,3-Dihydroxy-3-methylbutanoate <=> 3-Methyl-2-oxobutanoic acid. (R)-2,3-Dihydroxy-3-methylbutanoate <=> 3-Methyl-2-oxobutanoic acid + H2O (R04441, EC 4.2.1.9). Catalysed by dihydroxy-acid dehydratase: ilvD (SFB74_01800), ilvD (SFB74_18205), ilvD (SFB74_19420).
Step 5: 3-Methyl-2-oxobutanoic acid <=> L-Valine. Reaction R01214.
Step 6: New starting compound: 2-Oxobutanoate <=> (S)-2-Aceto-2-hydroxybutanoate. Pyruvate + 2-Oxobutanoate <=> (S)-2-Aceto-2-hydroxybutanoate + CO2 (R08648, EC 2.2.1.6). Catalysed by acetolactate synthase I/III small subunit: ilvN.
Step 7: (S)-2-Aceto-2-hydroxybutanoate <=> (R)-3-Hydroxy-3-methyl-2-oxopentanoate (R05069, EC 1.1.1.86). Catalysed by ketol-acid reductoisomerase: ilvC.
Step 8: (R)-3-Hydroxy-3-methyl-2-oxopentanoate => (R)-2,3-Dihydroxy-3-methylpentanoate. (R)-2,3-Dihydroxy-3-methylpentanoate + NADP+ <=> (R)-3-Hydroxy-3-methyl-2-oxopentanoate + NADPH + H+ (R05068, EC 1.1.1.86). Catalysed by ketol-acid reductoisomerase: ilvC.
Step 9: (R)-2,3-Dihydroxy-3-methylpentanoate <=> (S)-3-Methyl-2-oxopentanoic acid. (R)-2,3-Dihydroxy-3-methylpentanoate <=> (S)-3-Methyl-2-oxopentanoic acid + H2O (R05070, EC 4.2.1.9). Catalysed by dihydroxy-acid dehydratase: ilvD.
Step 10: (S)-3-Methyl-2-oxopentanoic acid <=> L-Isoleucine. Reaction R02199.

Lysine biosynthesis, succinyl-DAP pathway, aspartate => lysine (module M00016, complete in this genome):
Step 1: L-Aspartate <=> 4-Phospho-L-aspartate. Reaction R00480.
Step 2: 4-Phospho-L-aspartate <=> L-Aspartate 4-semialdehyde. L-Aspartate 4-semialdehyde + Orthophosphate + NADP+ <=> 4-Phospho-L-aspartate + NADPH + H+ (R02291, EC 1.2.1.11). Catalysed by aspartate-semialdehyde dehydrogenase: asd (SFB74_08800).
Step 3: L-Aspartate 4-semialdehyde <=> (2S,4S)-4-Hydroxy-2,3,4,5-tetrahydrodipicolinate. L-Aspartate 4-semialdehyde + Pyruvate <=> (2S,4S)-4-Hydroxy-2,3,4,5-tetrahydrodipicolinate + H2O (R10147, EC 4.3.3.7). Catalysed by 4-hydroxy-tetrahydrodipicolinate synthase: SFB74_26895.
Step 4: (2S,4S)-4-Hydroxy-2,3,4,5-tetrahydrodipicolinate <=> 2,3,4,5-Tetrahydrodipicolinate. 2,3,4,5-Tetrahydrodipicolinate + NAD+ + H2O <=> (2S,4S)-4-Hydroxy-2,3,4,5-tetrahydrodipicolinate + NADH + H+ (R04198, EC 1.17.1.8). Catalysed by 4-hydroxy-tetrahydrodipicolinate reductase: dapB (SFB74_02920). Alternatively: 2,3,4,5-Tetrahydrodipicolinate + NADP+ + H2O <=> (2S,4S)-4-Hydroxy-2,3,4,5-tetrahydrodipicolinate + NADPH + H+ (R04199, EC 1.17.1.8). Catalysed by 4-hydroxy-tetrahydrodipicolinate reductase: dapB.
Step 5: 2,3,4,5-Tetrahydrodipicolinate <=> N-Succinyl-2-L-amino-6-oxoheptanedioate. Succinyl-CoA + 2,3,4,5-Tetrahydrodipicolinate + H2O <=> CoA + N-Succinyl-2-L-amino-6-oxoheptanedioate (R04365, EC 2.3.1.117). Catalysed by 2,3,4,5-tetrahydropyridine-2,6-dicarboxylate N-succinyltransferase: dapD (SFB74_15670).
Step 6: N-Succinyl-2-L-amino-6-oxoheptanedioate <=> N-Succinyl-LL-2,6-diaminoheptanedioate. N-Succinyl-LL-2,6-diaminoheptanedioate + 2-Oxoglutarate <=> N-Succinyl-2-L-amino-6-oxoheptanedioate + L-Glutamate (R04475, EC 2.6.1.17). Catalysed by acetylornithine/N-succinyldiaminopimelate aminotransferase: SFB74_09030.
Step 7: N-Succinyl-LL-2,6-diaminoheptanedioate <=> LL-2,6-Diaminoheptanedioate. N-Succinyl-LL-2,6-diaminoheptanedioate + H2O <=> Succinate + LL-2,6-Diaminoheptanedioate (R02734, EC 3.5.1.18). Catalysed by succinyl-diaminopimelate desuccinylase: dapE (SFB74_15660).
Step 8: LL-2,6-Diaminoheptanedioate <=> meso-2,6-Diaminoheptanedioate (R02735, EC 5.1.1.7). Catalysed by diaminopimelate epimerase: dapF (SFB74_05270).
Step 9: meso-2,6-Diaminoheptanedioate <=> L-Lysine. meso-2,6-Diaminoheptanedioate <=> L-Lysine + CO2 (R00451, EC 4.1.1.20). Catalysed by diaminopimelate decarboxylase: lysA (SFB74_06930).

De novo purine biosynthesis, PRPP + glutamine => IMP (module M00048, complete in this genome):
Step 1: 5-Phospho-alpha-D-ribose 1-diphosphate + L-Glutamine <=> 5-Phosphoribosylamine. 5-Phosphoribosylamine + Diphosphate + L-Glutamate <=> L-Glutamine + 5-Phospho-alpha-D-ribose 1-diphosphate + H2O (R01072, EC 2.4.2.14). Catalysed by amidophosphoribosyltransferase: purF (SFB74_22560).
Step 2: 5-Phosphoribosylamine <=> 5'-Phosphoribosylglycinamide. ATP + 5-Phosphoribosylamine + Glycine <=> ADP + Orthophosphate + 5'-Phosphoribosylglycinamide (R04144, EC 6.3.4.13). Catalysed by phosphoribosylamine---glycine ligase: purD (SFB74_15495).
Step 3: 5'-Phosphoribosylglycinamide <=> 5'-Phosphoribosyl-N-formylglycinamide. 10-Formyltetrahydrofolate + 5'-Phosphoribosylglycinamide <=> Tetrahydrofolate + 5'-Phosphoribosyl-N-formylglycinamide (R04325, EC 2.1.2.2). Catalysed by phosphoribosylglycinamide formyltransferase 1: purN (SFB74_07830).
Step 4: 5'-Phosphoribosyl-N-formylglycinamide <=> 2-(Formamido)-N1-(5'-phosphoribosyl)acetamidine. ATP + 5'-Phosphoribosyl-N-formylglycinamide + L-Glutamine + H2O <=> ADP + Orthophosphate + 2-(Formamido)-N1-(5'-phosphoribosyl)acetamidine + L-Glutamate (R04463, EC 6.3.5.3). Catalysed by phosphoribosylformylglycinamidine synthase: purL (SFB74_17245).
Step 5: 2-(Formamido)-N1-(5'-phosphoribosyl)acetamidine <=> Aminoimidazole ribotide. ATP + 2-(Formamido)-N1-(5'-phosphoribosyl)acetamidine <=> ADP + Orthophosphate + Aminoimidazole ribotide (R04208, EC 6.3.3.1). Catalysed by phosphoribosylformylglycinamidine cyclo-ligase: purM (SFB74_09100).
Step 6: Aminoimidazole ribotide <=> 5-Carboxyamino-1-(5-phospho-D-ribosyl)imidazole. Reaction R07404.
Step 7: 5-Carboxyamino-1-(5-phospho-D-ribosyl)imidazole <=> 1-(5-Phospho-D-ribosyl)-5-amino-4-imidazolecarboxylate. Reaction R07405.
Step 8: 1-(5-Phospho-D-ribosyl)-5-amino-4-imidazolecarboxylate <=> 1-(5'-Phosphoribosyl)-5-amino-4-(N-succinocarboxamide)-imidazole. Reaction R04591.
Step 9: 1-(5'-Phosphoribosyl)-5-amino-4-(N-succinocarboxamide)-imidazole <=> 1-(5'-Phosphoribosyl)-5-amino-4-imidazolecarboxamide. 1-(5'-Phosphoribosyl)-5-amino-4-(N-succinocarboxamide)-imidazole <=> Fumarate + 1-(5'-Phosphoribosyl)-5-amino-4-imidazolecarboxamide (R04559, EC 4.3.2.2). Catalysed by adenylosuccinate lyase: purB (SFB74_32255).
Step 10: 1-(5'-Phosphoribosyl)-5-amino-4-imidazolecarboxamide <=> 1-(5'-Phosphoribosyl)-5-formamido-4-imidazolecarboxamide. 10-Formyltetrahydrofolate + 1-(5'-Phosphoribosyl)-5-amino-4-imidazolecarboxamide <=> Tetrahydrofolate + 1-(5'-Phosphoribosyl)-5-formamido-4-imidazolecarboxamide (R04560, EC 2.1.2.3). Catalysed by phosphoribosylaminoimidazolecarboxamide formyltransferase / IMP cyclohydrolase: purH (SFB74_28655).
Step 11: 1-(5'-Phosphoribosyl)-5-formamido-4-imidazolecarboxamide <=> IMP. IMP + H2O <=> 1-(5'-Phosphoribosyl)-5-formamido-4-imidazolecarboxamide (R01127, EC 3.5.4.10). Catalysed by phosphoribosylaminoimidazolecarboxamide formyltransferase / IMP cyclohydrolase: purH.

Heme biosynthesis, plants and bacteria, glutamate => heme (module M00121, complete in this genome):
Step 1: L-Glutamate <=> L-Glutamyl-tRNA(Glu). tRNA(Glu) + L-Glutamate + ATP <=> L-Glutamyl-tRNA(Glu) + Diphosphate + AMP (R05578, EC 6.1.1.17). Catalysed by glutamyl-tRNA synthetase: gltX (SFB74_22550).
Step 2: L-Glutamyl-tRNA(Glu) <=> (S)-4-Amino-5-oxopentanoate. L-Glutamyl-tRNA(Glu) + NADPH + H+ <=> (S)-4-Amino-5-oxopentanoate + tRNA(Glu) + NADP+ (R04109, EC 1.2.1.70). Catalysed by glutamyl-tRNA reductase: hemA (SFB74_26295).
Step 3: (S)-4-Amino-5-oxopentanoate <=> 5-Aminolevulinate. 5-Aminolevulinate <=> (S)-4-Amino-5-oxopentanoate (R02272, EC 5.4.3.8). Catalysed by glutamate-1-semialdehyde 2,1-aminomutase: SFB74_03105, SFB74_15060.
Step 4: 5-Aminolevulinate <=> Porphobilinogen. 2 5-Aminolevulinate <=> Porphobilinogen + 2 H2O (R00036, EC 4.2.1.24). Catalysed by porphobilinogen synthase: hemB (SFB74_30645).
Step 5: Porphobilinogen <=> Hydroxymethylbilane. 4 Porphobilinogen + H2O <=> Hydroxymethylbilane + 4 Ammonia (R00084, EC 2.5.1.61). Catalysed by hydroxymethylbilane synthase: hemC (SFB74_08550).
Step 6: Hydroxymethylbilane <=> Uroporphyrinogen III. Reaction R03165.
Step 7: Uroporphyrinogen III <=> Coproporphyrinogen III. Uroporphyrinogen III <=> Coproporphyrinogen III + 4 CO2 (R03197, EC 4.1.1.37). Catalysed by uroporphyrinogen decarboxylase: hemE (SFB74_04185).
Step 8: Coproporphyrinogen III <=> Protoporphyrinogen IX. Coproporphyrinogen III + Oxygen <=> Protoporphyrinogen IX + 2 CO2 + 2 H2O (R03220, EC 1.3.3.3). Catalysed by coproporphyrinogen III oxidase: hemF (SFB74_15500).
Step 9: Protoporphyrinogen IX <=> Protoporphyrin. Reaction R03222 or R09489 or R12605.
Step 10: Protoporphyrin <=> Heme. Protoporphyrin + Fe2+ <=> Heme + 2 H+ (R00310, EC 4.98.1.1). Catalysed by protoporphyrin/coproporphyrin ferrochelatase: hemH (SFB74_18395).

Glycolysis (Embden-Meyerhof pathway), glucose => pyruvate (module M00001, complete in this genome):
Step 1: alpha-D-Glucose <=> alpha-D-Glucose 6-phosphate. Reaction R01786 or R02189 or R09085.
Step 2: alpha-D-Glucose 6-phosphate <=> D-Fructose 6-phosphate (R13199, EC 5.3.1.9). Catalysed by glucose-6-phosphate isomerase: pgi (SFB74_06380).
Step 3: D-Fructose 6-phosphate <=> D-Fructose 1,6-bisphosphate. Reaction R00756 or R05805.
Step 4: D-Fructose 1,6-bisphosphate <=> Glycerone phosphate + D-Glyceraldehyde 3-phosphate (R01068, EC 4.1.2.13). Catalysed by fructose-bisphosphate aldolase, class II: fba (SFB74_31880).
Step 5: Glycerone phosphate <=> D-Glyceraldehyde 3-phosphate. D-Glyceraldehyde 3-phosphate <=> Glycerone phosphate (R01015, EC 5.3.1.1). Catalysed by triosephosphate isomerase (TIM): tpiA (SFB74_12030).
Step 6: D-Glyceraldehyde 3-phosphate <=> 3-Phospho-D-glyceroyl phosphate. D-Glyceraldehyde 3-phosphate + Orthophosphate + NAD+ <=> 3-Phospho-D-glyceroyl phosphate + NADH + H+ (R01061, EC 1.2.1.12). Catalysed by glyceraldehyde 3-phosphate dehydrogenase (phosphorylating): gap (SFB74_32810).
Step 7: 3-Phospho-D-glyceroyl phosphate <=> 3-Phospho-D-glycerate. Reaction R01512.
Step 8: 3-Phospho-D-glycerate <=> 2-Phospho-D-glycerate. 2-Phospho-D-glycerate <=> 3-Phospho-D-glycerate (R01518, EC 5.4.2.11). Catalysed by 2,3-bisphosphoglycerate-dependent phosphoglycerate mutase: gpmA (SFB74_26075).
Step 9: 2-Phospho-D-glycerate <=> Phosphoenolpyruvate. 2-Phospho-D-glycerate <=> Phosphoenolpyruvate + H2O (R00658, EC 4.2.1.11). Catalysed by enolase 1/2/3: eno (SFB74_21075).
Step 10: Phosphoenolpyruvate <=> Pyruvate. ATP + Pyruvate <=> ADP + Phosphoenolpyruvate (R00200, EC 2.7.1.40). Catalysed by pyruvate kinase: pyk (SFB74_28365), pyk (SFB74_31900).

PreQ1 biosynthesis, GTP => 7-Aminomethyl-7-deazaguanine (module M00988, complete in this genome):
Step 1: GTP <=> Formamidopyrimidine nucleoside triphosphate. GTP + H2O <=> Formamidopyrimidine nucleoside triphosphate (R00428, EC 3.5.4.16). Catalysed by GTP cyclohydrolase IA: folE (SFB74_26160).
Step 2: Formamidopyrimidine nucleoside triphosphate <=> 2,5-Diaminopyrimidine nucleoside triphosphate. Formamidopyrimidine nucleoside triphosphate + H2O <=> 2,5-Diaminopyrimidine nucleoside triphosphate + Formate (R05046, EC 3.5.4.16). Catalysed by GTP cyclohydrolase IA: folE.
Step 3: 2,5-Diaminopyrimidine nucleoside triphosphate <=> 2,5-Diamino-6-(5'-triphosphoryl-3',4'-trihydroxy-2'-oxopentyl)-amino-4-oxopyrimidine (R05048, EC 3.5.4.16). Catalysed by GTP cyclohydrolase IA: folE.
Step 4: 2,5-Diamino-6-(5'-triphosphoryl-3',4'-trihydroxy-2'-oxopentyl)-amino-4-oxopyrimidine <=> 7,8-Dihydroneopterin 3'-triphosphate. 7,8-Dihydroneopterin 3'-triphosphate + H2O <=> 2,5-Diamino-6-(5'-triphosphoryl-3',4'-trihydroxy-2'-oxopentyl)-amino-4-oxopyrimidine (R04639, EC 3.5.4.16). Catalysed by GTP cyclohydrolase IA: folE.
Step 5: 7,8-Dihydroneopterin 3'-triphosphate <=> 6-Carboxy-5,6,7,8-tetrahydropterin. Reaction R09959.
Step 6: 6-Carboxy-5,6,7,8-tetrahydropterin <=> 7-Carboxy-7-carbaguanine. 6-Carboxy-5,6,7,8-tetrahydropterin <=> 7-Carboxy-7-carbaguanine + Ammonia (R10002, EC 4.3.99.3). Catalysed by 7-carboxy-7-deazaguanine synthase: queE (SFB74_26035).
Step 7: 7-Carboxy-7-carbaguanine <=> 7-Cyano-7-carbaguanine. 2 ATP + Ammonia + 7-Carboxy-7-carbaguanine <=> 2 AMP + 2 Diphosphate + 7-Cyano-7-carbaguanine (R09978, EC 6.3.4.20). Catalysed by 7-cyano-7-deazaguanine synthase: queC (SFB74_06070).
Step 8: 7-Cyano-7-carbaguanine <=> 7-Aminomethyl-7-carbaguanine. 7-Aminomethyl-7-carbaguanine + 2 NADP+ <=> 7-Cyano-7-carbaguanine + 2 NADPH + 2 H+ (R07605, EC 1.7.1.13). Catalysed by 7-cyano-7-deazaguanine reductase: queF (SFB74_07990).

Histidine biosynthesis, PRPP => histidine (module M00026, complete in this genome):
Step 1: 5-Phospho-alpha-D-ribose 1-diphosphate <=> 1-(5-Phospho-D-ribosyl)-ATP. 1-(5-Phospho-D-ribosyl)-ATP + Diphosphate <=> ATP + 5-Phospho-alpha-D-ribose 1-diphosphate (R01071, EC 2.4.2.17). Catalysed by ATP phosphoribosyltransferase: hisG (SFB74_07070).
Step 2: 1-(5-Phospho-D-ribosyl)-ATP <=> Phosphoribosyl-AMP. Reaction R04035.
Step 3: Phosphoribosyl-AMP <=> 5-(5-Phospho-D-ribosylaminoformimino)-1-(5-phosphoribosyl)-imidazole-4-carboxamide. Phosphoribosyl-AMP + H2O <=> 5-(5-Phospho-D-ribosylaminoformimino)-1-(5-phosphoribosyl)-imidazole-4-carboxamide (R04037, EC 3.5.4.19). Catalysed by phosphoribosyl-AMP cyclohydrolase: hisI (SFB74_07135).
Step 4: 5-(5-Phospho-D-ribosylaminoformimino)-1-(5-phosphoribosyl)-imidazole-4-carboxamide <=> N-(5'-Phospho-D-1'-ribulosylformimino)-5-amino-1-(5''-phospho-D-ribosyl)-4-imidazolecarboxamide. Reaction R04640.
Step 5: N-(5'-Phospho-D-1'-ribulosylformimino)-5-amino-1-(5''-phospho-D-ribosyl)-4-imidazolecarboxamide <=> D-erythro-1-(Imidazol-4-yl)glycerol 3-phosphate. N-(5'-Phospho-D-1'-ribulosylformimino)-5-amino-1-(5''-phospho-D-ribosyl)-4-imidazolecarboxamide + L-Glutamine <=> D-erythro-1-(Imidazol-4-yl)glycerol 3-phosphate + 1-(5'-Phosphoribosyl)-5-amino-4-imidazolecarboxamide + L-Glutamate (R04558, EC 4.3.2.10). Catalysed by imidazole glycerol-phosphate synthase subunit HisF: hisF (SFB74_07130); imidazole glycerol-phosphate synthase subunit HisH: hisH (SFB74_07100).
Step 6: D-erythro-1-(Imidazol-4-yl)glycerol 3-phosphate <=> 3-(Imidazol-4-yl)-2-oxopropyl phosphate. Reaction R03457.
Step 7: 3-(Imidazol-4-yl)-2-oxopropyl phosphate <=> L-Histidinol phosphate. Reaction R03243.
Step 8: L-Histidinol phosphate <=> L-Histidinol. L-Histidinol phosphate + H2O <=> L-Histidinol + Orthophosphate (R03013, EC 3.1.3.15). Catalysed by histidinol-phosphatase: hisN (SFB74_05715).
Step 9: L-Histidinol <=> L-Histidinal. L-Histidinol + NAD+ <=> L-Histidinal + NADH + H+ (R03012, EC 1.1.1.23). Catalysed by histidinol dehydrogenase: hisD (SFB74_07075).
Step 10: L-Histidinal <=> L-Histidine. L-Histidinal + H2O + NAD+ <=> L-Histidine + NADH + H+ (R01163, EC 1.1.1.23). Catalysed by histidinol dehydrogenase: hisD.

UDP-MurNAc biosynthesis, Fru-6P => UDP-MurNAc (module M00995, complete in this genome):
Step 1: D-Fructose 6-phosphate <=> D-Glucosamine 6-phosphate. L-Glutamine + D-Fructose 6-phosphate <=> L-Glutamate + D-Glucosamine 6-phosphate (R00768, EC 2.6.1.16). Catalysed by glutamine---fructose-6-phosphate transaminase (isomerizing): glmS (SFB74_05835).
Step 2: D-Glucosamine 6-phosphate <=> alpha-D-Glucosamine 1-phosphate. Reaction R02060.
Step 3: alpha-D-Glucosamine 1-phosphate <=> N-Acetyl-alpha-D-glucosamine 1-phosphate. Acetyl-CoA + alpha-D-Glucosamine 1-phosphate <=> CoA + N-Acetyl-alpha-D-glucosamine 1-phosphate (R05332, EC 2.3.1.157). Catalysed by bifunctional UDP-N-acetylglucosamine pyrophosphorylase / glucosamine-1-phosphate N-acetyltransferase: glmU (SFB74_05825).
